286138.0 (lanl/friendlyNets): Methane metabolism
Organism: uncultured Dorea sp.
4 reactions and 6 genes.
The model file names no subsystems; reactions are grouped by the subsystem or pathway that their identifiers have in BiGG, VMH, KEGG or MetaCyc, so a group may be only a fragment of its pathway.

- Formaldehyde + GSH ⇌ S-(Hydroxymethyl)glutathione in the cytosol. S-(hydroxymethyl)glutathione synthase (EC 4.4.1.22), no gene assigned.
- D-fructose-6-phosphate + ATP → D-fructose-1,6-bisphosphate + ADP + H+ in the cytosol. ATP:D-fructose-6-phosphate 1-phosphotransferase (EC 2.7.1.11), encoded by SCH63343.1 or SCH94319.1.
- H2O + D-fructose-1,6-bisphosphate → Phosphate + D-fructose-6-phosphate in the cytosol. D-Fructose-1,6-bisphosphate 1-phosphohydrolase (EC 3.1.3.11), encoded by SCH65494.1 or SCH55472.1 or SCH55436.1.
- D-fructose-1,6-bisphosphate ⇌ Glycerone-phosphate + Glyceraldehyde3-phosphate in the cytosol. D-fructose-1,6-bisphosphate D-glyceraldehyde-3-phosphate-lyase (glycerone-phosphate-forming) (EC 4.1.2.13), encoded by SCG98067.1.